One subsystem of M_xanthus_V4_efflux_P_B_subtilis (BondonMickael/M_xanthus-E_coli-Predation), a genome-scale metabolic model of an organism or community that the file does not name: 8 reactions and 10 genes.
The model file names no subsystems; reactions are grouped by the subsystem or pathway that their identifiers have in BiGG, VMH, KEGG or MetaCyc, so a group may be only a fragment of its pathway.

1. acyl-[acyl-carrier-protein] synthetase  (n-C16:1), EC 6.2.1.20
   ACP + ATP + hexadecenoate → AMP + Hexadecenoyl-ACP + PPi  (cytosol)
   Genes: MXAN_3949 and MXAN_3894 and MXAN_6392 and MXAN_4769 and MXAN_6637

2. 3-hydroxyacyl-[acyl-carrier-protein] dehydratase (n-C12:1), EC 4.2.1.61
   (R)-3-hydroxy-cis-dodec-5-enoyl-[acyl-carrier protein] ⇌ H2O + trans-3-cis-5-dodecenoyl-[acyl-carrier protein]  (cytosol)
   Genes: MXAN_6393 and MXAN_4725 and MXAN_6397

3. fatty-acid-CoA thioesterase (tetradecenoate)
   H2O + Tetradecenoyl-CoA → CoA + 2 H+ + tetradecenoate  (cytosol)
   Genes: MXAN_3828

4. acyl-[acyl-carrier-protein] synthetase  (n-C14:1), EC 6.2.1.20
   ACP + ATP + tetradecenoate → AMP + PPi + Tetradecenoyl-ACP  (cytosol)
   Genes: MXAN_3949 and MXAN_3894 and MXAN_6392 and MXAN_4769 and MXAN_6637

5. laurate-[acyl-carrier-protein] ligase [c], EC 6.2.1.20
   ACP + ATP + ddca ⇌ AMP + Dodecanoyl-ACP + PPi  (cytosol)
   Genes: MXAN_3949 and MXAN_3894 and MXAN_6392 and MXAN_4769 and MXAN_6637

6. 3-hydroxyacyl-[acyl-carrier-protein] dehydratase (n-C18:0), EC 4.2.1.61
   R-3-Hydroxyoctadecanoyl-acyl-carrierprotein- ⇌ trans-octadec-2-enoyl-[acyl-carrier protein] + H2O  (cytosol)
   Genes: MXAN_6393 and MXAN_4725 and MXAN_6397

7. enoyl-[acyl-carrier-protein] reductase (NADH) (n-C18:0), EC 1.3.1.9
   trans-octadec-2-enoyl-[acyl-carrier protein] + H+ + NADH ⇌ NAD + Octadecanoyl-ACP  (cytosol)
   Genes: MXAN_6034

8. 3-hydroxyacyl-[acyl-carrier-protein] dehydratase (n-C14:1), EC 4.2.1.61
   (R)-3-hydroxy-cis-myristol-7-eoyl-[acyl-carrier protein] ⇌ H2O + trans-3-cis-7-myristoleoyl-[acyl-carrier protein]  (cytosol)
   Genes: MXAN_6393 and MXAN_4725 and MXAN_6397

Genes: MXAN_3949, MXAN_3894, MXAN_6392, MXAN_4769, MXAN_6637, MXAN_6393, MXAN_4725, MXAN_6397, MXAN_3828, MXAN_6034

Subsystem: Cell Envelope Biosynthesis